Cardiolipin Biosynthesis CL(a-13:0/15:0/15:0/i-19:0) (SMP0231991)

Organism: Homo sapiens
Category: Metabolite Pathway / Metabolic

Description:
Cardiolipin (CL) is an important component of the inner mitochondrial membrane where it constitutes about 20% of the total lipid composition. It is essential for the optimal function of numerous enzymes that are involved in mitochondrial energy metabolism (Wikipedia). Cardiolipin biosynthesis occurs mainly in the mitochondria, but there also exists an alternative synthesis route for CDP-diacylglycerol that takes place in the endoplasmic reticulum. This second route may supplement this pathway. All membrane-localized enzymes are coloured dark green in the image. First, dihydroxyacetone phosphate (or glycerone phosphate) from glycolysis is used by the cytosolic enzyme glycerol-3-phosphate dehydrogenase [NAD(+)] to synthesize sn-glycerol 3-phosphate. Second, the mitochondrial outer membrane enzyme glycerol-3-phosphate acyltransferase esterifies an acyl-group to the sn-1 position of sn-glycerol 3-phosphate to form 1-acyl-sn-glycerol 3-phosphate (lysophosphatidic acid or LPA). Third, the enzyme 1-acyl-sn-glycerol-3-phosphate acyltransferase converts LPA into phosphatidic acid (PA or 1,2-diacyl-sn-glycerol 3-phosphate) by esterifying an acyl-group to the sn-2 position of the glycerol backbone. PA is then transferred to the inner mitochondrial membrane to continue cardiolipin synthesis. Fourth, magnesium-dependent phosphatidate cytidylyltransferase catalyzes the conversion of PA into CDP-diacylglycerol. Fifth, CDP-diacylglycerol--glycerol-3-phosphate 3-phosphatidyltransferase synthesizes phosphatidylglycerophosphate (PGP). Sixth, phosphatidylglycerophosphatase and protein-tyrosine phosphatase dephosphorylates PGP to form phosphatidylglycerol (PG). Last, cardiolipin synthase catalyzes the synthesis of cardiolipin by transferring a phosphatidyl group from a second CDP-diacylglycerol to PG. It requires a divalent metal cation cofactor.

Proteins:
Glycerol-3-phosphate dehydrogenase [NAD(+)], cytoplasmic (GPD1, P21695); 1-Acyl-sn-glycerol-3-phosphate acyltransferase epsilon (AGPAT5, Q9NUQ2); Phosphatidate cytidylyltransferase 2 (CDS2, O95674); CDP-diacylglycerol--glycerol-3-phosphate 3-phosphatidyltransferase, mitochondrial (PGS1, Q32NB8); Phosphatidylglycerophosphatase and protein-tyrosine phosphatase 1 (PTPMT1, Q8WUK0); Cardiolipin synthase (CRLS1, Q9UJA2); Glycerol-3-phosphate acyltransferase

Genes in the diagram:
GPAM

Metabolites:
Anteisotridecanoyl-CoA; Coenzyme A; Cytidine monophosphate; Cytidine triphosphate; Dihydroxyacetone phosphate; Glycerol 3-phosphate; Hydrogen Ion; LysoPA(a-13:0/0:0); NAD; NADH; Pentadecanoyl-CoA; PG(16:0/16:0); Phosphate; Pyrophosphate; Water

Reactions among these elements:
1. Dihydroxyacetone phosphate + NADH => Glycerol 3-phosphate + NAD; catalyst: Glycerol-3-phosphate dehydrogenase [NAD(+)], cytoplasmic (GPD1)
2. Anteisotridecanoyl-CoA + Glycerol 3-phosphate => Coenzyme A + LysoPA(a-13:0/0:0); catalyst: Glycerol-3-phosphate acyltransferase (GPAM)

References:
PMID 16678169, PMID 21173190, PMID 22409430, PMID 18238778, PMID 16460752, PMID 24549054, PMID 7772607, PMID 14702039, PMID 17974005